One subsystem of Published model iRC1080, a genome-scale metabolic model of an organism that the file does not name: 5 reactions and 6 genes.
The model file names no subsystems; reactions are grouped by the subsystem or pathway that their identifiers have in BiGG, VMH, KEGG or MetaCyc, so a group may be only a fragment of its pathway.

1. Sedoheptulose 1,7-bisphosphate D-glyceraldehyde-3-phosphate-lyase, EC 4.1.2, 4.1.2.13
   Dihydroxyacetone phosphate + D-Erythrose 4-phosphate → Sedoheptulose 1,7-bisphosphate  (chloroplast)
   Genes: CRv4_Au5.s1.g1108.t1 or CRv4_Au5.s2.g8669.t1

2. carbonate dehydratase (HCO3 equilibration reaction), irreversible, chloroplast, EC 4.2.1.1
   H+ + Bicarbonate → CO2 + H2O  (chloroplast)
   Genes: CRv4_Au5.s9.g15785.t1

3. pyruvate phosphate dikinase, EC 2.7.9.1
   ATP + Phosphate + Pyruvate → AMP + 2 H+ + Phosphoenolpyruvate + Diphosphate  (chloroplast)
   Genes: CRv4_Au5.s10.g148.t1

4. ribulose-bisphosphate carboxylase, EC 4.1.1.39
   CO2 + H2O + D-Ribulose 1,5-bisphosphate → 2 3-Phospho-D-glycerate + 2 H+  (chloroplast)
   Genes: (CRv4_Au5.s2.g9202.t1 and CRv4_Au5.s2.g9203.t1) or (CRv4_Au5.s2.g9202.t1 and CRv4_Au5.s2.g9203.t1)

5. Ribulose-bisphosphate carboxylase, EC 1.13.11, 4.1.1.39
   O2 + D-Ribulose 1,5-bisphosphate → 2-Phosphoglycolate + 3-Phospho-D-glycerate + 2 H+  (chloroplast)
   Genes: (CRv4_Au5.s2.g9202.t1 and CRv4_Au5.s2.g9203.t1) or (CRv4_Au5.s2.g9202.t1 and CRv4_Au5.s2.g9203.t1)

Subsystem: Carbon fixation